Fructose and mannose metabolism in Ureaplasma parvum serovar 3 str ATCC 27815
Subsystem of AGORA2 Ureaplasma parvum serovar 3 str ATCC 27815, a genome-scale metabolic model of Ureaplasma parvum serovar 3 str ATCC 27815, version 2.01. It holds 5 reactions and 3 genes.

- D-Fructose 1-phosphate <-> Dihydroxyacetone phosphate + D-Glyceraldehyde in the cytosol. D-Fructose 1-Phosphate D-Glyceraldehyde-3-Phosphate-Lyase (EC 4.1.2.13), encoded by fba.
- D-Fructose 6-phosphate + ITP(3-) <-> D-Fructose 1,6-bisphosphate + H+ + IDP(3-) in the cytosol. ITP:D-fructose-6-phosphate 1-phosphotransferase, encoded by UPA3_RS00450.
- D-Mannose 1-phosphate <-> D-Mannose 6-phosphate in the cytosol. Phosphomannomutase (EC 5.4.2.8), encoded by UPA3_RS02835.
- D-Fructose 6-phosphate + UTP -> D-Fructose 1,6-bisphosphate + H+ + UDP in the cytosol. UTP:D-Fructose-6-Phosphate 1-Phosphotransferase, encoded by UPA3_RS00450.
- D-Tagatose 6-phosphate + UTP <-> H+ + D-Tagatose 1,6-biphosphate + UDP in the cytosol. UTP:D-Tagatose 6-phosphate 1-phosphotransferase, encoded by UPA3_RS00450.

Genes: fba, UPA3_RS00450, UPA3_RS02835